One subsystem of Lactobacillus amylolyticus DSM 11664 (Tjmoutinho/Lactobacillus), a genome-scale metabolic model of Lactobacillus amylolyticus DSM 11664: 6 reactions and 5 genes.
The model file names no subsystems; reactions are grouped by the subsystem or pathway that their identifiers have in BiGG, VMH, KEGG or MetaCyc, so a group may be only a fragment of its pathway.

1. ATP:thiamine diphosphotransferase, EC 2.7.6.2
   ATP + Thiamin <-> AMP + TPP + H+  (cytosol)
   Genes: 585524_._3_._peg_._350

2. ATP:thiamin-phosphate phosphotransferase, EC 2.7.4.16
   ATP + H+ + Thiamine phosphate <-> ADP + TPP  (cytosol)
   Genes: 585524_._3_._peg_._17

3. Thiamin hydrolase, EC 3.5.99.2
   H2O + Thiamin -> H+ + Toxopyrimidine + 4-Methyl-5--2-hydroxyethyl-thiazole  (cytosol)
   Genes: 585524_._3_._peg_._909

4. ATP:4-amino-5-hydroxymethyl-2-methylpyrimidine 5-phosphotransferase, EC 2.7.1.49
   ATP + Toxopyrimidine <-> ADP + H+ + 4-Amino-5-phosphomethyl-2-methylpyrimidine  (cytosol)
   Genes: 585524_._3_._peg_._1052

5. ATP:4-amino-2-methyl-5-phosphomethylpyrimidine phosphotransferase, EC 2.7.4.7
   ATP + H+ + 4-Amino-5-phosphomethyl-2-methylpyrimidine <-> ADP + 4-Amino-2-methyl-5-diphosphomethylpyrimidine  (cytosol)
   Genes: 585524_._3_._peg_._1052

6. 1-Deoxy-D-xylulose-5-phosphate pyruvate-lyase (carboxylating), EC 2.2.1.7
   Pyruvate + H+ + Glyceraldehyde3-phosphate -> CO2 + 1-deoxy-D-xylulose5-phosphate  (cytosol)
   Genes: 585524_._3_._peg_._186

Genes: 585524_._3_._peg_._1052, 585524_._3_._peg_._350, 585524_._3_._peg_._909, 585524_._3_._peg_._186, 585524_._3_._peg_._17

Subsystem: Thiamine metabolism